One subsystem of Lactobacillus acidipiscis KCTC 13900 (Tjmoutinho/Lactobacillus), a genome-scale metabolic model of Ligilactobacillus acidipiscis KCTC 13900: 3 reactions and 3 genes.
The model file names no subsystems; reactions are grouped by the subsystem or pathway that their identifiers have in BiGG, VMH, KEGG or MetaCyc, so a group may be only a fragment of its pathway.

1. N-Formyl-L-aspartate amidohydrolase, EC 3.5.1.15, 3.5.1.8
   H2O + N-Formyl-L-aspartate <-> L-Aspartate + Formate  (cytosol)
   Genes: 1046599_._3_._peg_._960

2. D-erythro-1-(Imidazol-4-yl)glycerol 3-phosphate hydro-lyase, EC 4.2.1.19
   D-erythro-imidazol-glycerol-phosphate -> H2O + imidazole acetol-phosphate  (cytosol)
   Genes: 1046599_._3_._peg_._509

3. 5-Formiminotetrahydrofolate:L-glutamate N-formiminotransferase, EC 2.1.2.5
   L-Glutamate + 5-Formiminotetrahydrofolate <-> Tetrahydrofolate + N-Formimino-L-glutamate  (cytosol)
   Genes: 1046599_._3_._peg_._864

Subsystem: Histidine metabolism